Glycolysis / Gluconeogenesis in an organism or community that the file does not name
Subsystem of bin_51_operams (gzampieri/coco_paper), a genome-scale metabolic model of an organism or community that the file does not name. It holds 17 reactions and 19 genes.
The model file names no subsystems; reactions are grouped by the subsystem or pathway that their identifiers have in BiGG, VMH, KEGG or MetaCyc, so a group may be only a fragment of its pathway.

- D-Glycerate 2-phosphate <-> H2O + Phosphoenolpyruvate in the cytosol. Enolase (EC 4.2.1.11), encoded by bin_51_operams__16_32.
- ADP + H+ + Phosphoenolpyruvate -> ATP + Pyruvate in the cytosol. Pyruvate kinase (EC 2.7.1.40), encoded by bin_51_operams__4_85.
- L-Lactate + Nicotinamide adenine dinucleotide <-> H+ + Nicotinamide adenine dinucleotide - reduced + Pyruvate in the cytosol. L-lactate dehydrogenase (EC 1.1.1.27), encoded by bin_51_operams__9_39.
- Coenzyme A + Nicotinamide adenine dinucleotide + Pyruvate -> Acetyl-CoA + CO2 + Nicotinamide adenine dinucleotide - reduced in the cytosol. Pyruvate dehydrogenase (EC 2.3.1.12), encoded by bin_51_operams__8_21.
- Beta D glucose 6 phosphate <-> D-Fructose 6-phosphate in the cytosol. Glucose 6 phosphate isomerase (EC 5.3.1.9), no gene assigned.
- ATP + D-Fructose 6-phosphate -> ADP + D-Fructose 1,6-bisphosphate + H+ in the cytosol. Phosphofructokinase (EC 2.7.1.11), encoded by bin_51_operams__2_51.
- D-Fructose 1,6-bisphosphate <-> Dihydroxyacetone phosphate + Glyceraldehyde 3-phosphate in the cytosol. Fructose-bisphosphate aldolase (EC 4.1.2.13), encoded by bin_51_operams__3_31 or bin_51_operams__7_30.
- Dihydroxyacetone phosphate <-> Glyceraldehyde 3-phosphate in the cytosol. Triose-phosphate isomerase (EC 5.3.1.1), encoded by bin_51_operams__13_19 or bin_51_operams__13_20.
- Glyceraldehyde 3-phosphate + Nicotinamide adenine dinucleotide + Phosphate <-> 3-Phospho-D-glyceroyl phosphate + H+ + Nicotinamide adenine dinucleotide - reduced in the cytosol. Glyceraldehyde-3-phosphate dehydrogenase (EC 1.2.1.59), encoded by bin_51_operams__3_70.
- 3-Phospho-D-glycerate + ATP <-> 3-Phospho-D-glyceroyl phosphate + ADP in the cytosol. Phosphoglycerate kinase (EC 2.7.2.3), encoded by bin_51_operams__13_19.
- D-Glucose 6-phosphate <-> D-Fructose 6-phosphate in the cytosol. Glucose-6-phosphate isomerase (EC 5.3.1.9), encoded by bin_51_operams__4_123.
- ATP + D-Glucose -> ADP + D-Glucose 6-phosphate + H+ in the cytosol. Hexokinase (D-glucose:ATP) (EC 2.7.1.2), encoded by bin_51_operams__1_37 or bin_51_operams__3_137.
- GTP + Oxaloacetate -> CO2 + GDP + Phosphoenolpyruvate in the cytosol. PEPCK re (EC 4.1.1.32), encoded by bin_51_operams__4_111.
- D-Glycerate 2-phosphate <-> 3-Phospho-D-glycerate in the cytosol. Phosphoglycerate mutase (EC 5.4.2.12), encoded by bin_51_operams__13_21 or bin_51_operams__2_27 or bin_51_operams__3_120.
- Glycogen + Phosphate -> D-Glucose 1-phosphate in the cytosol. Glycogen phosphorylase, no gene assigned.
- ATP + D-Glucose 1-phosphate + H+ -> ADPglucose + Diphosphate in the cytosol. Glucose-1-phosphate adenylyltransferase (EC 2.7.7.27), no gene assigned.
- ADPglucose -> ADP + Glycogen + H+ in the cytosol. Glycogen synthase (ADPGlc) (EC 2.4.1.21), encoded by bin_51_operams__19_14 or bin_51_operams__2_203.

Genes: bin_51_operams__16_32, bin_51_operams__3_31, bin_51_operams__7_30, bin_51_operams__3_70, bin_51_operams__19_14, bin_51_operams__2_203, bin_51_operams__1_37, bin_51_operams__3_137, bin_51_operams__9_39, bin_51_operams__8_21, bin_51_operams__4_111, bin_51_operams__2_51, bin_51_operams__4_123, bin_51_operams__13_19, bin_51_operams__13_21, bin_51_operams__2_27, bin_51_operams__3_120, bin_51_operams__4_85, bin_51_operams__13_20